One subsystem of GCA_900537995.1 (dienerlab/2026_strain_course), a genome-scale metabolic model of an organism or community that the file does not name: 89 reactions and 4 genes.

reaction | equation | compartment | EC | gene rule | PMID
Dodecanoyl-[acyl-carrier protein]:malonyl-CoA C-acyltransferase(decarboxylating, oxoacyl- and enoyl-reducing) | H+ + NADH + (2E)-Dodecenoyl-[acp] => NAD + Dodecanoyl-ACP | cytosol | 1.3.1.9 | LR027880_1_310 | -
dodecanoyl-[acyl-carrier-protein]:malonyl-[acyl-carrier-protein] C-acyltransferase (decarboxylating) | H+ + Dodecanoyl-ACP + Malonyl-acyl-carrierprotein- => CO2 + 3-oxotetradecanoyl-acp + ACP | cytosol | 2.3.1.179, 2.3.1.41 | LR027880_1_312 or LR027880_1_313 or LR027880_1_316 | -
(3R)-3-Hydroxytetradecanoyl-[acyl-carrier-protein]:NADP+ oxidoreductase | NADP + HMA <=> H+ + NADPH + 3-oxotetradecanoyl-acp | cytosol | 1.1.1.100 | LR027880_1_312 | -
(3R)-3-Hydroxybutanoyl-[acyl-carrier-protein] hydro-lyase | (R)-3-Hydroxybutanoyl-[acyl-carrier protein] => H2O + But-2-enoyl-[acyl-carrier protein] | cytosol | 4.2.1.59 | - | -
Butyryl-[acyl-carrier protein]:malonyl-CoA C-acyltransferase(decarboxylating, oxoacyl- and enoyl-reducing) | H+ + NADH + But-2-enoyl-[acyl-carrier protein] => NAD + Butyryl-ACP | cytosol | 1.3.1.9 | LR027880_1_310 | -
butyryl-[acyl-carrier protein]:malonyl-[acyl-carrier-protein] C-acyltransferase (decarboxylating) | H+ + Butyryl-ACP + Malonyl-acyl-carrierprotein- => CO2 + 3-Oxohexanoyl-[acp] + ACP | cytosol | 2.3.1.179, 2.3.1.41 | LR027880_1_312 or LR027880_1_313 or LR027880_1_316 | -
(3R)-3-Hydroxyhexanoyl-[acyl-carrier-protein]:NADP+ oxidoreductase | NADP + D-3-Hydroxyhexanoyl-[acp] <=> H+ + NADPH + 3-Oxohexanoyl-[acp] | cytosol | 1.1.1.100 | LR027880_1_312 | -
Butyryl-[acyl-carrier protein]:malonyl-CoA C-acyltransferase(decarboxylating, oxoacyl- and enoyl-reducing and thioester-hydrolysing) | H+ + NADPH + But-2-enoyl-[acyl-carrier protein] => NADP + Butyryl-ACP | cytosol | 1.3.1.10, 1.3.1.104, 1.3.1.39 | LR027880_1_310 | -
3-hydroxyacyl-[acyl-carrier-protein] dehydratase (n-C4:0) | (R)-3-Hydroxyacyl-[acyl-carrier protein] <=> H2O + But-2-enoyl-[acyl-carrier protein] | cytosol | 4.2.1.59 | - | -
(3R)-3-Hydroxybutanoyl-[acyl-carrier-protein] hydro-lyase | D-3-Hydroxyhexanoyl-[acp] <=> H2O + (2E)-Hexenoyl-[acp] | cytosol | 2.3.1.85, 2.3.1.86 | LR027880_1_312 | -
Hexanoyl-[acyl-carrier protein]:malonyl-CoA C-acyltransferase(decarboxylating, oxoacyl- and enoyl-reducing) | H+ + NADH + (2E)-Hexenoyl-[acp] => NAD + Hexanoyl-ACP | cytosol | 1.3.1.9 | LR027880_1_310 | -
hexanoyl-[acyl-carrier protein]:malonyl-[acyl-carrier-protein] C-acyltransferase (decarboxylating) | H+ + Hexanoyl-ACP + Malonyl-acyl-carrierprotein- => CO2 + 3-oxooctanoyl-acp + ACP | cytosol | 2.3.1.179, 2.3.1.41 | LR027880_1_312 or LR027880_1_313 or LR027880_1_316 | -
(3R)-3-Hydroxyoctanoyl-[acyl-carrier-protein]:NADP+ oxidoreductase | NADP + (R)-3-Hydroxyoctanoyl-[acyl-carrier protein] <=> H+ + NADPH + 3-oxooctanoyl-acp | cytosol | 1.1.1.100 | LR027880_1_312 | -
Hexanoyl-[acyl-carrier protein]:oxoacyl- and enoyl-reducing and thioester-hydrolysing) | H+ + NADPH + (2E)-Hexenoyl-[acp] => NADP + Hexanoyl-ACP | cytosol | 1.3.1.10, 1.3.1.104, 1.3.1.39 | LR027880_1_310 | -
(3R)-3-Hydroxypalmitoyl-[acyl-carrier-protein] hydro-lyase | R-3-hydroxypalmitoyl-acyl-carrierprotein- <=> H2O + (2E)-Hexadecenoyl-[acp] | cytosol | 2.3.1.85, 2.3.1.86 | LR027880_1_312 | -
Hexadecanoyl-[acyl-carrier protein]:malonyl-CoA C-acyltransferase(decarboxylating, oxoacyl- and enoyl-reducing) | H+ + NADH + (2E)-Hexadecenoyl-[acp] => NAD + hexadecanoyl-acp | cytosol | 1.3.1.9 | LR027880_1_310 | -
Hexadecanoyl-[acyl-carrier protein:malonyl-CoA C-acyltransferase(decarboxylating, oxoacyl- and enoyl-reducing and thioester-hydrolysing) | H+ + NADPH + (2E)-Hexadecenoyl-[acp] => NADP + hexadecanoyl-acp | cytosol | 1.3.1.10, 1.3.1.104, 1.3.1.39 | LR027880_1_310 | -
trans hexadecenoyl-[acp] reductase | H+ + NADH + (2E)-Hexadecenoyl-[acp] => NAD + Palmitoyl-ACP | cytosol | 1.3.1.9 | LR027880_1_310 | -
3-oxoacyl-[acyl-carrier-protein] synthase (n-C18:0) | H+ + Malonyl-acyl-carrierprotein- + Palmitoyl-ACP => CO2 + ACP + 3-Oxooctadecanoyl-[acyl-carrier protein] | cytosol | 2.3.1.179, 2.3.1.41 | LR027880_1_313 | -
3-oxoacyl-[acyl-carrier-protein] reductase (n-C18:0) | H+ + NADPH + 3-Oxooctadecanoyl-[acyl-carrier protein] <=> NADP + R-3-Hydroxyoctadecanoyl-acyl-carrierprotein- | cytosol | 1.1.1.100 | LR027880_1_312 | -
3-hydroxyacyl-[acyl-carrier-protein] dehydratase (n-C18:0) | R-3-Hydroxyoctadecanoyl-acyl-carrierprotein- => H2O + trans-octadec-2-enoyl-[acyl-carrier protein] | cytosol | 4.2.1.59 | - | -
trans hexadecenoyl-[acp] reductase (NADPH, B-specific) | H+ + NADPH + (2E)-Hexadecenoyl-[acp] <=> NADP + Palmitoyl-ACP | cytosol | 1.3.1.10, 1.3.1.104, 1.3.1.39 | LR027880_1_310 | -
(3R)-3-Hydroxybutanoyl-[acyl-carrier-protein] hydro-lyase | (R)-3-Hydroxyoctanoyl-[acyl-carrier protein] => H2O + (2E)-Octenoyl-[acp] | cytosol | 2.3.1.85, 2.3.1.86 | LR027880_1_312 | -
Octanoyl-[acyl-carrier protein]:malonyl-CoA C-acyltransferase(decarboxylating, oxoacyl- and enoyl-reducing) | H+ + NADH + (2E)-Octenoyl-[acp] => NAD + Octanoyl-ACP | cytosol | 1.3.1.9 | LR027880_1_310 | -
Octanoyl-[acyl-carrier protein]:malonyl-[acyl-carrier-protein] C-acyltransferase (decarboxylating) | H+ + Octanoyl-ACP + Malonyl-acyl-carrierprotein- => CO2 + 3-oxodecanoyl-acp + ACP | cytosol | 2.3.1.179, 2.3.1.41 | LR027880_1_312 or LR027880_1_313 or LR027880_1_316 | -
(3R)-3-Hydroxydecanoyl-[acyl-carrier-protein]:NADP+ oxidoreductase | H+ + NADPH + 3-oxodecanoyl-acp => NADP + (R)-3-Hydroxydecanoyl-[acyl-carrier protein] | cytosol | 1.1.1.100 | LR027880_1_312 | -
(3R)-3-Hydroxybutanoyl-[acyl-carrier-protein] hydro-lyase | (R)-3-Hydroxydecanoyl-[acyl-carrier protein] <=> H2O + (2E)-Decenoyl-[acp] | cytosol | 2.3.1.85, 2.3.1.86 | LR027880_1_312 | -
Decanoyl-[acyl-carrier protein]:malonyl-CoA C-acyltransferase(decarboxylating, oxoacyl- and enoyl-reducing) | H+ + NADH + (2E)-Decenoyl-[acp] => NAD + Decanoyl-ACP | cytosol | 1.3.1.9 | LR027880_1_310 | -
Decanoyl-[acyl-carrier protein]:malonyl-[acyl-carrier-protein] C-acyltransferase (decarboxylating) | H+ + Decanoyl-ACP + Malonyl-acyl-carrierprotein- => CO2 + 3-oxododecanoyl-acp + ACP | cytosol | 2.3.1.179, 2.3.1.41 | LR027880_1_312 or LR027880_1_313 or LR027880_1_316 | -
(3R)-3-Hydroxydodecanoyl-[acyl-carrier-protein]:NADP+ oxidoreductase | NADP + D-3-Hydroxydodecanoyl-[acp] <=> H+ + NADPH + 3-oxododecanoyl-acp | cytosol | 1.1.1.100 | LR027880_1_312 | -
Decanoyl-[acyl-carrier protein]:malonyl-CoA C-acyltransferase(decarboxylating, oxoacyl- and enoyl-reducing and thioester-hydrolysing) | H+ + NADPH + (2E)-Decenoyl-[acp] => NADP + Decanoyl-ACP | cytosol | 1.3.1.10, 1.3.1.104, 1.3.1.39 | LR027880_1_310 | -
Octanoyl-[acyl-carrier protein]:malonyl-CoA C-acyltransferase(decarboxylating, oxoacyl- and enoyl-reducing and thioester-hydrolysing) | H+ + NADPH + (2E)-Octenoyl-[acp] => NADP + Octanoyl-ACP | cytosol | 1.3.1.10, 1.3.1.104, 1.3.1.39 | LR027880_1_310 | -
(3R)-3-Hydroxypalmitoyl-[acyl-carrier-protein] hydro-lyase | HMA <=> H2O + (2E)-Tetradecenoyl-[acp] | cytosol | 2.3.1.85, 2.3.1.86 | LR027880_1_312 | -
Tetradecanoyl-[acyl-carrier protein]:malonyl-CoA C-acyltransferase(decarboxylating, oxoacyl- and enoyl-reducing) | H+ + NADH + (2E)-Tetradecenoyl-[acp] => NAD + Myristoyl-ACP | cytosol | 1.3.1.9 | LR027880_1_310 | -
Tetradecanoyl-[acyl-carrier protein]:malonyl-[acyl-carrier-protein] C-acyltransferase (decarboxylating) | H+ + Myristoyl-ACP + Malonyl-acyl-carrierprotein- => CO2 + 3-oxohexadecanoyl-acp + ACP | cytosol | 2.3.1.179, 2.3.1.41 | LR027880_1_312 or LR027880_1_313 or LR027880_1_316 | -
(3R)-3-Hydroxypalmitoyl-[acyl-carrier-protein]:NADP+ oxidoreductase | NADP + R-3-hydroxypalmitoyl-acyl-carrierprotein- <=> H+ + NADPH + 3-oxohexadecanoyl-acp | cytosol | 1.1.1.100 | LR027880_1_312 | -
Tetradecanoyl-[acyl-carrier protein]:malonyl-CoA C-acyltransferase(decarboxylating, oxoacyl- and enoyl-reducing and thioester-hydrolysing) | H+ + NADPH + (2E)-Tetradecenoyl-[acp] => NADP + Myristoyl-ACP | cytosol | 1.3.1.10, 1.3.1.104, 1.3.1.39 | LR027880_1_310 | -
(3R)-3-Hydroxybutanoyl-[acyl-carrier protein]:NADP+ oxidoreductase | NADP + (R)-3-Hydroxybutanoyl-[acyl-carrier protein] <=> H+ + NADPH + Acetoacetyl-ACP | cytosol | 1.1.1.100 | LR027880_1_312 | -
Dodecanoyl-[acyl-carrier protein]: malonyl-CoA C-acyltransferase(decarboxylating, oxoacyl- and enoyl-reducing and thioester-hydrolysing) | H+ + NADPH + (2E)-Dodecenoyl-[acp] => NADP + Dodecanoyl-ACP | cytosol | 1.3.1.10, 1.3.1.104, 1.3.1.39 | LR027880_1_310 | -
4-methyl-3-oxo-hexanoyl-ACP:NADP+ oxidoreductase | H+ + NADPH + 4-methyl-3-oxo-hexanoyl-ACP <=> NADP + 4-methyl-3-hydroxy-hexanoyl-ACP | cytosol | 1.1.1.100 | LR027880_1_312 | -
6-methyl-3-oxo-octanoyl-ACP:NADP+ oxidoreductase | H+ + NADPH + 6-methyl-3-oxo-octanoyl-ACP <=> NADP + 6-methyl-3-hydroxy-octanoyl-ACP | cytosol | 1.1.1.100 | LR027880_1_312 | -
8-methyl-3-oxo-decanoyl-ACP:NADP+ oxidoreductase | H+ + NADPH + 8-methyl-3-oxo-decanoyl-ACP <=> NADP + 8-methyl-3-hydroxy-decanoyl-ACP | cytosol | 1.1.1.100 | LR027880_1_312 | -
10-methyl-3-oxo-dodecanoyl-ACP:NADP+ oxidoreductase | H+ + NADPH + 10-methyl-3-oxo-dodecanoyl-ACP <=> NADP + 10-methyl-3-hydroxy-dodecanoyl-ACP | cytosol | 1.1.1.100 | LR027880_1_312 | -
12-methyl-3-oxo-tetra-decanoyl-ACP:NADP+ oxidoreductase | H+ + NADPH + 12-methyl-3-oxo-tetra-decanoyl-ACP <=> NADP + 12-methyl-3-hydroxy-tetra-decanoyl-ACP | cytosol | 1.1.1.100 | LR027880_1_312 | -
14-methyl-3-oxo-hexa-decanoyl-ACP:NADP+ oxidoreductase | H+ + NADPH + 14-methyl-3-oxo-hexa-decanoyl-ACP <=> NADP + 14-methyl-3-hydroxy-hexa-decanoyl-ACP | cytosol | 1.1.1.100 | LR027880_1_312 | -
5-methyl-3-oxo-hexanoyl-ACP:NADP+ oxidoreductase | H+ + NADPH + 5-methyl-3-oxo-hexanoyl-ACP <=> NADP + 5-methyl-3-hydroxy-hexanoyl-ACP | cytosol | 1.1.1.100 | LR027880_1_312 | -
7-methyl-3-oxo-octanoyl-ACP:NADP+ oxidoreductase | H+ + NADPH + 7-methyl-3-oxo-octanoyl-ACP <=> NADP + 7-methyl-3-hydroxy-octanoyl-ACP | cytosol | 1.1.1.100 | LR027880_1_312 | -
9-methyl-3-oxo-decanoyl-ACP:NADP+ oxidoreductase | H+ + NADPH + 9-methyl-3-oxo-decanoyl-ACP <=> NADP + 9-methyl-3-hydroxy-decanoyl-ACP | cytosol | 1.1.1.100 | LR027880_1_312 | -
11-methyl-3-oxo-dodecanoyl-ACP:NADP+ oxidoreductase | H+ + NADPH + 11-methyl-3-oxo-dodecanoyl-ACP <=> NADP + 11-methyl-3-hydroxy-dodecanoyl-ACP | cytosol | 1.1.1.100 | LR027880_1_312 | -
13-methyl-3-oxo-tetra-decanoyl-ACP:NADP+ oxidoreductase | H+ + NADPH + 13-methyl-3-oxo-tetra-decanoyl-ACP <=> NADP + 13-methyl-3-hydroxy-tetra-decanoyl-ACP | cytosol | 1.1.1.100 | LR027880_1_312 | -
15-methyl-3-oxo-hexa-decanoyl-ACP:NADP+ oxidoreductase | H+ + NADPH + 15-methyl-3-oxo-hexa-decanoyl-ACP <=> NADP + 15-methyl-3-hydroxy-hexa-decanoyl-ACP | cytosol | 1.1.1.100 | LR027880_1_312 | -
4-methyl-3-oxo-pentanoyl-ACP:NADP+ oxidoreductase | H+ + NADPH + 4-methyl-3-oxo-pentanoyl-ACP <=> NADP + 4-methyl-3-hydroxy-pentanoyl-ACP | cytosol | 1.1.1.100 | LR027880_1_312 | -
6-methyl-3-oxo-heptanoyl-ACP:NADP+ oxidoreductase | H+ + NADPH + 6-methyl-3-oxo-heptanoyl-ACP <=> NADP + 6-methyl-3-hydroxy-heptanoyl-ACP | cytosol | 1.1.1.100 | LR027880_1_312 | -
8-methyl-3-oxo-nonanoyl-ACP:NADP+ oxidoreductase | H+ + NADPH + 8-methyl-3-oxo-nonanoyl-ACP <=> NADP + 8-methyl-3-hydroxy-nonanoyl-ACP | cytosol | 1.1.1.100 | LR027880_1_312 | -
10-methyl-3-oxo-undecanoyl-ACP:NADP+ oxidoreductase | H+ + NADPH + 10-methyl-3-oxo-undecanoyl-ACP <=> NADP + 10-methyl-3-hydroxy-undecanoyl-ACP | cytosol | 1.1.1.100 | LR027880_1_312 | -
12-methyl-3-oxo-tridecanoyl-ACP:NADP+ oxidoreductase | H+ + NADPH + 12-methyl-3-oxo-tridecanoyl-ACP <=> NADP + 12-methyl-3-hydroxy-tridecanoyl-ACP | cytosol | 1.1.1.100 | LR027880_1_312 | -
14-methyl-3-oxo-pentadecanoyl-ACP:NADP+ oxidoreductase | H+ + NADPH + 14-methyl-3-oxo-pentadecanoyl-ACP <=> NADP + 14-methyl-3-hydroxy-pentadecanoyl-ACP | cytosol | 1.1.1.100 | LR027880_1_312 | -
3-Hydroxyoctodecanoyl-ACP:NADP+ oxidoreductase | H+ + NADPH + 3-Oxooctodecanoyl-ACP <=> NADP + 3-Hydroxyoctodecanoyl-ACP | cytosol | 1.1.1.100 | LR027880_1_312 | -
acyl-[acyl-carrier-protein]:NAD+ oxidoreductase | H+ + NADH + trans-2,3-Dehydroacyl-[acyl-carrier protein] => NAD + Acyl-[acyl-carrier protein] | cytosol | 1.3.1.9 | LR027880_1_310 | -
Acyl-[acyl-carrier protein]:NADP+ oxidoreductase (A-specific) | H+ + NADPH + trans-2,3-Dehydroacyl-[acyl-carrier protein] => NADP + Acyl-[acyl-carrier protein] | cytosol | 1.3.1.10, 1.3.1.104, 1.3.1.39 | LR027880_1_310 | -
(3R)-3-Hydroxypalmitoyl-[acyl-carrier protein] hydro-lyase | R-3-hydroxypalmitoyl-acyl-carrierprotein- <=> H2O + 2-Hexadecenoyl-[acyl-carrier protein] | cytosol | 4.2.1.59 | - | -
rxn07579 | H+ + NADH + (2E)-Octadecenoyl-[acp] => NAD + Stearoyl-[acyl-carrier protein] | cytosol | 1.3.1.9 | LR027880_1_310 | -
3-oxoacyl-[acyl-carrier-protein] synthase (n-C12:1) | H+ + Malonyl-acyl-carrierprotein- + cis-dec-3-enoyl-[acyl-carrier protein] => CO2 + ACP + 3-oxo-cis-dodec-5-enoyl-[acyl-carrier protein] | cytosol | 2.3.1.179, 2.3.1.41 | LR027880_1_313 | -
3-oxoacyl-[acyl-carrier-protein] reductase (n-C12:1) | H+ + NADPH + 3-oxo-cis-dodec-5-enoyl-[acyl-carrier protein] <=> NADP + (R)-3-hydroxy-cis-dodec-5-enoyl-[acyl-carrier protein] | cytosol | 1.1.1.100 | LR027880_1_312 | -
3-hydroxyacyl-[acyl-carrier-protein] dehydratase (n-C12:1) | (R)-3-hydroxy-cis-dodec-5-enoyl-[acyl-carrier protein] => H2O + trans-3-cis-5-dodecenoyl-[acyl-carrier protein] | cytosol | 4.2.1.59 | - | -
enoyl-[acyl-carrier-protein] reductase (NADH) (n-C12:1) | H+ + NADH + trans-3-cis-5-dodecenoyl-[acyl-carrier protein] <=> NAD + cis-dodec-5-enoyl-[acyl-carrier protein] | cytosol | 1.3.1.9 | LR027880_1_310 | -
3-oxoacyl-[acyl-carrier-protein] synthase (n-C14:1) | H+ + Malonyl-acyl-carrierprotein- + cis-dodec-5-enoyl-[acyl-carrier protein] => CO2 + ACP + 3-oxo-cis-myristol-7-eoyl-[acyl-carrier protein] | cytosol | 2.3.1.179, 2.3.1.41 | LR027880_1_313 | -
3-oxoacyl-[acyl-carrier-protein] reductase (n-C14:1) | H+ + NADPH + 3-oxo-cis-myristol-7-eoyl-[acyl-carrier protein] <=> NADP + (R)-3-hydroxy-cis-myristol-7-eoyl-[acyl-carrier protein] | cytosol | 1.1.1.100 | LR027880_1_312 | -
3-hydroxyacyl-[acyl-carrier-protein] dehydratase (n-C14:1) | (R)-3-hydroxy-cis-myristol-7-eoyl-[acyl-carrier protein] => H2O + trans-3-cis-7-myristoleoyl-[acyl-carrier protein] | cytosol | 4.2.1.59 | - | -
enoyl-[acyl-carrier-protein] reductase (NADH) (n-C14:1) | H+ + NADH + trans-3-cis-7-myristoleoyl-[acyl-carrier protein] <=> NAD + Tetradecenoyl-ACP | cytosol | 1.3.1.9 | LR027880_1_310 | -
3-oxoacyl-[acyl-carrier-protein] synthase (n-C16:1) | H+ + Malonyl-acyl-carrierprotein- + Tetradecenoyl-ACP => CO2 + ACP + 3-oxo-cis-palm-9-eoyl-[acyl-carrier protein] | cytosol | 2.3.1.179, 2.3.1.41 | LR027880_1_313 | -
3-oxoacyl-[acyl-carrier-protein] reductase (n-C16:1) | H+ + NADPH + 3-oxo-cis-palm-9-eoyl-[acyl-carrier protein] <=> NADP + (R)-3-hydroxy-cis-palm-9-eoyl-[acyl-carrier protein] | cytosol | 1.1.1.100 | LR027880_1_312 | -
3-hydroxyacyl-[acyl-carrier-protein] dehydratase (n-C16:1) | (R)-3-hydroxy-cis-palm-9-eoyl-[acyl-carrier protein] => H2O + trans-3-cis-9-palmitoleoyl-[acyl-carrier protein] | cytosol | 4.2.1.59 | - | -
enoyl-[acyl-carrier-protein] reductase (NADH) (n-C16:1) | H+ + NADH + trans-3-cis-9-palmitoleoyl-[acyl-carrier protein] <=> NAD + Hexadecenoyl-ACP | cytosol | 1.3.1.9 | LR027880_1_310 | -
3-oxoacyl-[acyl-carrier-protein] synthase (n-C18:1) | H+ + Malonyl-acyl-carrierprotein- + Hexadecenoyl-ACP => CO2 + ACP + 3-oxo-cis-vacc-11-enoyl-[acyl-carrier protein] | cytosol | 2.3.1.179, 2.3.1.41 | LR027880_1_313 | -
3-oxoacyl-[acyl-carrier-protein] reductase (n-C18:1) | H+ + NADPH + 3-oxo-cis-vacc-11-enoyl-[acyl-carrier protein] <=> NADP + (R)-3-hydroxy-cis-vacc-11-enoyl-[acyl-carrier protein] | cytosol | 1.1.1.100 | LR027880_1_312 | -
3-hydroxyacyl-[acyl-carrier-protein] dehydratase (n-C18:1) | (R)-3-hydroxy-cis-vacc-11-enoyl-[acyl-carrier protein] => H2O + trans-3-cis-11-vacceoyl-[acyl-carrier protein] | cytosol | 4.2.1.59 | - | -
enoyl-[acyl-carrier-protein] reductase (NADH) (n-C18:1) | H+ + NADH + trans-3-cis-11-vacceoyl-[acyl-carrier protein] <=> NAD + Octadecenoyl-ACP | cytosol | 1.3.1.9 | LR027880_1_310 | -
enoyl-[acyl-carrier-protein] reductase (NADPH) (n-C18:1) | H+ + NADPH + trans-3-cis-11-vacceoyl-[acyl-carrier protein] <=> NADP + Octadecenoyl-ACP | cytosol | 1.3.1.10, 1.3.1.104, 1.3.1.39 | LR027880_1_310 | -
enoyl-[acyl-carrier-protein] reductase (NADPH) (n-C16:1) | H+ + NADPH + trans-3-cis-9-palmitoleoyl-[acyl-carrier protein] <=> NADP + Hexadecenoyl-ACP | cytosol | 1.3.1.10, 1.3.1.104, 1.3.1.39 | LR027880_1_310 | -
enoyl-[acyl-carrier-protein] reductase (NADPH) (n-C14:1) | H+ + NADPH + trans-3-cis-7-myristoleoyl-[acyl-carrier protein] <=> NADP + Tetradecenoyl-ACP | cytosol | 1.3.1.10, 1.3.1.104, 1.3.1.39 | LR027880_1_310 | -
enoyl-[acyl-carrier-protein] reductase (NADPH) (n-C12:1) | H+ + NADPH + trans-3-cis-5-dodecenoyl-[acyl-carrier protein] <=> NADP + cis-dodec-5-enoyl-[acyl-carrier protein] | cytosol | 1.3.1.10, 1.3.1.104, 1.3.1.39 | LR027880_1_310 | -
b-ketoacyl synthetase (Iso-C14:0) | 12 H+ + 8 NADPH + 4 Malonyl-acyl-carrierprotein- + Iso-C6:0 ACP => 4 H2O + 4 CO2 + 8 NADP + 4 ACP + Iso-C14:0 ACP | cytosol | 2.3.1.179, 2.3.1.41 | LR027880_1_313 | -
b-ketoacyl synthetase (Iso-C15:0) | 12 H+ + 8 NADPH + 4 Malonyl-acyl-carrierprotein- + Iso-C7:0 ACP => 4 H2O + 4 CO2 + 8 NADP + 4 ACP + iso-C15:0 ACP | cytosol | 2.3.1.179, 2.3.1.41 | LR027880_1_313 | -
b-ketoacyl synthetase (C15:0) | 15 H+ + 10 NADPH + 5 Malonyl-acyl-carrierprotein- + Fatty Acid (n-C5:0 ACP) => 5 H2O + 5 CO2 + 10 NADP + 5 ACP + pentadecanoyl-ACP (n-C15:0ACP) | cytosol | 2.3.1.179, 2.3.1.41 | LR027880_1_313 | -
b-ketoacyl synthetase (Iso-C16:0) | 15 H+ + 10 NADPH + 5 Malonyl-acyl-carrierprotein- + Iso-C6:0 ACP => 5 H2O + 5 CO2 + 10 NADP + 5 ACP + Iso-C16:0 ACP | cytosol | 2.3.1.179, 2.3.1.41 | LR027880_1_313 | -
b-ketoacyl synthetase (C17:0) | 18 H+ + 12 NADPH + 6 Malonyl-acyl-carrierprotein- + Fatty Acid (n-C5:0 ACP) => 6 H2O + 6 CO2 + 12 NADP + 6 ACP + heptadecanoyl-ACP (n-C17:0ACP) | cytosol | 2.3.1.179, 2.3.1.41 | LR027880_1_313 | -
MALONYL-ACPDECARBOX-RXN | H+ + Malonyl-acyl-carrierprotein- => CO2 + Acetyl-ACP | cytosol | 2.3.1.179, 2.3.1.41 | LR027880_1_313 | -
Acyl-[acyl-carrier-protein]:malonyl-[acyl-carrier-protein] C-acyltransferase (decarboxylating) | H+ + Malonyl-acyl-carrierprotein- + Acetyl-ACP => CO2 + Acetoacetyl-ACP + ACP | cytosol | 2.3.1.179, 2.3.1.41 | LR027880_1_312 or LR027880_1_313 or LR027880_1_316 | -

Subsystem: fatty acid elongation -- saturated